Fatty acid synthesis in Ochrobactrum anthropi ATCC 49188 (part 1 of 2)
Subsystem of AGORA2 Ochrobactrum anthropi ATCC 49188, a genome-scale metabolic model of Ochrobactrum anthropi ATCC 49188, version 2.01. It holds 157 reactions and 36 genes.
Reactions are grouped by the subsystem they have in other AGORA2 strains.

1. 3-oxoacyl-[acyl-carrier-protein] synthase (n-C12:1) (3OAS121), EC 2.3.1.41
   cis-dec-3-enoyl-[acyl-carrier protein] (n-C10:1) + H+ + Malonyl-[acyl-carrier protein] => 3-oxo-cis-dodec-5-enoyl-[acyl-carrier protein] + acyl carrier protein + CO2  (cytoplasm)

2. 3-oxoacyl-[acyl-carrier-protein] synthase (n-C16:1) (3OAS161), EC 2.3.1.41
   H+ + Malonyl-[acyl-carrier protein] + cis-tetradec-7-enoyl-[acyl-carrier protein] (n-C14:1) => 3-oxo-cis-palm-9-eoyl-[acyl-carrier protein] + acyl carrier protein + CO2  (cytoplasm)

3. 3-oxoacyl-[acyl-carrier-protein] synthase (n-C18:1) (3OAS181), EC 2.3.1.41
   H+ + cis-hexadec-9-enoyl-[acyl-carrier protein] (n-C16:1) + Malonyl-[acyl-carrier protein] => 3-oxo-cis-vacc-11-enoyl-[acyl-carrier protein] + acyl carrier protein + CO2  (cytoplasm)

4. 2-methylpropionyl-ACPmalonyl-[acyl-carrier-protein] C-acyltransferase (decarboxylating) (3OAS2M3), EC 2.3.1.41
   2-methylpropionyl-ACP,isobutyryl-ACP + H+ + Malonyl-[acyl-carrier protein] => 4-methyl-3-oxo-pentanoyl-ACP + acyl carrier protein + CO2  (cytoplasm)
   Genes: g.1468.peg.1640 and (g.1468.peg.4269 or g.1468.peg.1960)

5. 4-methyl-3-oxo-pentanoyl-ACPNADP+ oxidoreductase (3OAR4M5), EC 1.1.1.100
   4-methyl-3-oxo-pentanoyl-ACP + H+ + NADPH <=> 4-methyl-3-hydroxy-pentanoyl-ACP + NADP+  (cytoplasm)
   Genes: g.1468.peg.92 or g.1468.peg.3400 or g.1468.peg.702 or g.1468.peg.1302 or g.1468.peg.4430 or g.1468.peg.2594 or g.1468.peg.1358 or g.1468.peg.861 or g.1468.peg.4019 or g.1468.peg.2870 or g.1468.peg.2042 or g.1468.peg.4552 or g.1468.peg.734 or g.1468.peg.1763 or g.1468.peg.4614

6. 3-methylbutanoyl-ACPmalonyl-[acyl-carrier-protein] C-acyltransferase (decarboxylating) (3OAS3M4), EC 2.3.1.41
   3-methylbutanoyl-ACP,isovaleryl-ACP + H+ + Malonyl-[acyl-carrier protein] => 5-methyl-3-oxo-hexanoyl-ACP + acyl carrier protein + CO2  (cytoplasm)
   Genes: (g.1468.peg.4269 or g.1468.peg.1960) and g.1468.peg.1640

7. 5-methyl-3-oxo-hexanoyl-ACPNADP+ oxidoreductase (3OAR5M6), EC 1.1.1.100
   5-methyl-3-oxo-hexanoyl-ACP + H+ + NADPH <=> 5-methyl-3-hydroxy-hexanoyl-ACP + NADP+  (cytoplasm)
   Genes: g.1468.peg.4614 or g.1468.peg.1763 or g.1468.peg.734 or g.1468.peg.4552 or g.1468.peg.2042 or g.1468.peg.2870 or g.1468.peg.4019 or g.1468.peg.861 or g.1468.peg.1358 or g.1468.peg.2594 or g.1468.peg.4430 or g.1468.peg.1302 or g.1468.peg.702 or g.1468.peg.3400 or g.1468.peg.92

8. 5-methyl-3-hydroxy-hexanoyl-ACP hydro-lyase (3HAD5M6), EC 4.2.1.59
   5-methyl-3-hydroxy-hexanoyl-ACP => 5-methyl-trans-hex-2-enoyl-ACP + H2O  (cytoplasm)

9. 5mthex2eACP[c][e]:nad[c]P+ oxidoreductase (A-specific) (EAR5M6), EC 1.3.1.10
   5-methyl-trans-hex-2-enoyl-ACP + H+ + NADPH => 5-methyl-hexanoyl-ACP + NADP+  (cytoplasm)
   Genes: g.1468.peg.2448

10. 5-methyl-hexanoyl-ACPmalonyl-[acyl-carrier-protein] C-acyltransferase (decarboxylating) (3OAS5M6), EC 2.3.1.41
   5-methyl-hexanoyl-ACP + H+ + Malonyl-[acyl-carrier protein] => 7-methyl-3-oxo-octanoyl-ACP + acyl carrier protein + CO2  (cytoplasm)
   Genes: (g.1468.peg.4269 or g.1468.peg.1960) and g.1468.peg.1640

11. 7-methyl-3-oxo-octanoyl-ACPNADP+ oxidoreductase (3OAR7M8), EC 1.1.1.100
   7-methyl-3-oxo-octanoyl-ACP + H+ + NADPH <=> 7-methyl-3-hydroxy-octanoyl-ACP + NADP+  (cytoplasm)
   Genes: g.1468.peg.92 or g.1468.peg.3400 or g.1468.peg.702 or g.1468.peg.1302 or g.1468.peg.4430 or g.1468.peg.2594 or g.1468.peg.1358 or g.1468.peg.861 or g.1468.peg.4019 or g.1468.peg.2870 or g.1468.peg.2042 or g.1468.peg.4552 or g.1468.peg.734 or g.1468.peg.1763 or g.1468.peg.4614

12. 7-methyl-3-hydroxy-octanoyl-ACP hydro-lyase (3HAD7M8), EC 4.2.1.59
   7-methyl-3-hydroxy-octanoyl-ACP => 7-methyl-trans-oct-2-enoyl-ACP + H2O  (cytoplasm)

13. 7mtoct2eACP[c][e]:nad[c]P+ oxidoreductase (A-specific) (EAR7M8), EC 1.3.1.10
   7-methyl-trans-oct-2-enoyl-ACP + H+ + NADPH => 7-methyl-octanoyl-ACP + NADP+  (cytoplasm)
   Genes: g.1468.peg.2448

14. 7-methyl-octanoyl-ACPmalonyl-[acyl-carrier-protein] C-acyltransferase (decarboxylating) (3OAS7M8), EC 2.3.1.41
   7-methyl-octanoyl-ACP + H+ + Malonyl-[acyl-carrier protein] => 9-methyl-3-oxo-decanoyl-ACP + acyl carrier protein + CO2  (cytoplasm)
   Genes: (g.1468.peg.1960 or g.1468.peg.4269) and g.1468.peg.1640

15. 9-methyl-3-oxo-decanoyl-ACPNADP+ oxidoreductase (3OAR9M10), EC 1.1.1.100
   9-methyl-3-oxo-decanoyl-ACP + H+ + NADPH <=> 9-methyl-3-hydroxy-decanoyl-ACP + NADP+  (cytoplasm)
   Genes: g.1468.peg.734 or g.1468.peg.4552 or g.1468.peg.2042 or g.1468.peg.2870 or g.1468.peg.4614 or g.1468.peg.1763 or g.1468.peg.2594 or g.1468.peg.4430 or g.1468.peg.702 or g.1468.peg.1302 or g.1468.peg.3400 or g.1468.peg.92 or g.1468.peg.4019 or g.1468.peg.861 or g.1468.peg.1358

16. 9-methyl-3-hydroxy-decanoyl-ACP hydro-lyase (3HAD9M10), EC 4.2.1.59
   9-methyl-3-hydroxy-decanoyl-ACP => 9-methyl-trans-dec-2-enoyl-ACP + H2O  (cytoplasm)

17. 9mtdec2eACP[c][e]:nad[c]P+ oxidoreductase (A-specific (EAR9M10), EC 1.3.1.10
   9-methyl-trans-dec-2-enoyl-ACP + H+ + NADPH => 9-methyl-decanoyl-ACP + NADP+  (cytoplasm)
   Genes: g.1468.peg.2448

18. 9-methyl-decanoyl-ACPmalonyl-[acyl-carrier-protein] C-acyltransferase (decarboxylating) (3OAS9M10), EC 2.3.1.41
   9-methyl-decanoyl-ACP + H+ + Malonyl-[acyl-carrier protein] => 11-methyl-3-oxo-dodecanoyl-ACP + acyl carrier protein + CO2  (cytoplasm)
   Genes: g.1468.peg.1640 and (g.1468.peg.1960 or g.1468.peg.4269)

19. 11-methyl-3-oxo-dodecanoyl-ACPNADP+ oxidoreductase (3OAR11M12), EC 1.1.1.100
   11-methyl-3-oxo-dodecanoyl-ACP + H+ + NADPH <=> 11-methyl-3-hydroxy-dodecanoyl-ACP + NADP+  (cytoplasm)
   Genes: g.1468.peg.4019 or g.1468.peg.861 or g.1468.peg.1358 or g.1468.peg.2594 or g.1468.peg.4430 or g.1468.peg.1302 or g.1468.peg.702 or g.1468.peg.92 or g.1468.peg.3400 or g.1468.peg.4614 or g.1468.peg.1763 or g.1468.peg.734 or g.1468.peg.4552 or g.1468.peg.2042 or g.1468.peg.2870

20. 11-methyl-3-hydroxy-dodecanoyl-ACP hydro-lyase (3HAD11M12), EC 4.2.1.59
   11-methyl-3-hydroxy-dodecanoyl-ACP => 11-methyl-trans-dodec-2-enoyl-ACP + H2O  (cytoplasm)

21. 11mtddec2eACP[c][e]:nad[c]P+ oxidoreductase (A-specific) (EAR11M12), EC 1.3.1.10
   11-methyl-trans-dodec-2-enoyl-ACP + H+ + NADPH => 11-methyl-dodecanoyl-ACP + NADP+  (cytoplasm)
   Genes: g.1468.peg.2448

22. 11-methyl-dodecanoyl-ACPmalonyl-[acyl-carrier-protein] C-acyltransferase (decarboxylating) (3OAS11M12), EC 2.3.1.41
   11-methyl-dodecanoyl-ACP + H+ + Malonyl-[acyl-carrier protein] => 13-methyl-3-oxo-tetra-decanoyl-ACP + acyl carrier protein + CO2  (cytoplasm)
   Genes: g.1468.peg.1640 and (g.1468.peg.1960 or g.1468.peg.4269)

23. 13-methyl-3-oxo-tetra-decanoyl-ACPNADP+ oxidoreductase (3OAR13M14), EC 1.1.1.100
   13-methyl-3-oxo-tetra-decanoyl-ACP + H+ + NADPH <=> 13-methyl-3-hydroxy-tetra-decanoyl-ACP + NADP+  (cytoplasm)
   Genes: g.1468.peg.734 or g.1468.peg.4552 or g.1468.peg.2042 or g.1468.peg.2870 or g.1468.peg.4614 or g.1468.peg.1763 or g.1468.peg.2594 or g.1468.peg.4430 or g.1468.peg.702 or g.1468.peg.1302 or g.1468.peg.92 or g.1468.peg.3400 or g.1468.peg.4019 or g.1468.peg.861 or g.1468.peg.1358

24. 13-methyl-3-hydroxy-tetra-decanoyl-ACP hydro-lyase (3HAD13M14), EC 4.2.1.59
   13-methyl-3-hydroxy-tetra-decanoyl-ACP => 13-methyl-trans-tetra-dec-2-enoyl-ACP + H2O  (cytoplasm)

25. 13mtmrs2eACP[c][e]:nad[c]P+ oxidoreductase (A-specific) (EAR13M14), EC 1.3.1.10
   13-methyl-trans-tetra-dec-2-enoyl-ACP + H+ + NADPH => 13-methyl-tetra-decanoyl-ACP + NADP+  (cytoplasm)
   Genes: g.1468.peg.2448

26. 13-methyl-tetra-decanoyl-ACPmalonyl-[acyl-carrier-protein] C-acyltransferase (decarboxylating) (3OAS13M14), EC 2.3.1.41
   13-methyl-tetra-decanoyl-ACP + H+ + Malonyl-[acyl-carrier protein] => 15-methyl-3-oxo-hexa-decanoyl-ACP + acyl carrier protein + CO2  (cytoplasm)
   Genes: g.1468.peg.1640 and (g.1468.peg.4269 or g.1468.peg.1960)

27. 15-methyl-3-oxo-hexa-decanoyl-ACPNADP+ oxidoreductase (3OAR15M16), EC 1.1.1.100
   15-methyl-3-oxo-hexa-decanoyl-ACP + H+ + NADPH <=> 15-methyl-3-hydroxy-hexa-decanoyl-ACP + NADP+  (cytoplasm)
   Genes: g.1468.peg.92 or g.1468.peg.3400 or g.1468.peg.702 or g.1468.peg.1302 or g.1468.peg.4430 or g.1468.peg.2594 or g.1468.peg.1358 or g.1468.peg.861 or g.1468.peg.4019 or g.1468.peg.2870 or g.1468.peg.2042 or g.1468.peg.4552 or g.1468.peg.734 or g.1468.peg.1763 or g.1468.peg.4614

28. 15-methyl-3-hydroxy-hexa-decanoyl-ACP hydro-lyase (3HAD15M16), EC 4.2.1.59
   15-methyl-3-hydroxy-hexa-decanoyl-ACP => 15-methyl-trans-hexa-dec-2-enoyl-ACP + H2O  (cytoplasm)

29. 15mtpalm2eACP[c][e]:nad[c]P+ oxidoreductase (A-specific) (EAR15M16), EC 1.3.1.10
   15-methyl-trans-hexa-dec-2-enoyl-ACP + H+ + NADPH => 15-methyl-hexa-decanoyl-ACP + NADP+  (cytoplasm)
   Genes: g.1468.peg.2448

30. 15-methyl-trans-hexa-dec-2-enoyl-ACPNAD+ oxidoreductase (A-specific) (EAR15M16x), EC 1.3.1.9
   15-methyl-trans-hexa-dec-2-enoyl-ACP + H+ + NADH => 15-methyl-hexa-decanoyl-ACP + NAD+  (cytoplasm)
   Genes: g.1468.peg.4516 or g.1468.peg.4130

31. 13-methyl-trans-tetra-dec-2-enoyl-ACPNAD+ oxidoreductase (A-specific) (EAR13M14x), EC 1.3.1.9
   13-methyl-trans-tetra-dec-2-enoyl-ACP + H+ + NADH => 13-methyl-tetra-decanoyl-ACP + NAD+  (cytoplasm)
   Genes: g.1468.peg.4130 or g.1468.peg.4516

32. 11-methyl-trans-dodec-2-enoyl-ACPNAD+ oxidoreductase (A-specific) (EAR11M12x), EC 1.3.1.9
   11-methyl-trans-dodec-2-enoyl-ACP + H+ + NADH => 11-methyl-dodecanoyl-ACP + NAD+  (cytoplasm)
   Genes: g.1468.peg.4130 or g.1468.peg.4516

33. 9-methyl-trans-dec-2-enoyl-ACPNAD+ oxidoreductase (A-specific) (EAR9M10x), EC 1.3.1.9
   9-methyl-trans-dec-2-enoyl-ACP + H+ + NADH => 9-methyl-decanoyl-ACP + NAD+  (cytoplasm)
   Genes: g.1468.peg.4516 or g.1468.peg.4130

34. 7-methyl-trans-oct-2-enoyl-ACPNAD+ oxidoreductase (A-specific) (EAR7M8x), EC 1.3.1.9
   7-methyl-trans-oct-2-enoyl-ACP + H+ + NADH => 7-methyl-octanoyl-ACP + NAD+  (cytoplasm)
   Genes: g.1468.peg.4516 or g.1468.peg.4130

35. 5-methyl-trans-hex-2-enoyl-ACPNAD+ oxidoreductase (A-specific) (EAR5M6x), EC 1.3.1.9
   5-methyl-trans-hex-2-enoyl-ACP + H+ + NADH => 5-methyl-hexanoyl-ACP + NAD+  (cytoplasm)
   Genes: g.1468.peg.4130 or g.1468.peg.4516

36. 4-methyl-3-oxo-hexanoyl-ACPmalonyl-[acyl-carrier-protein] C-acyltransferase (decarboxylating) (3OAS4M3O6), EC 2.3.1.41
   2-methylbutanoyl-ACP,2-methylbutyryl-ACP + H+ + Malonyl-[acyl-carrier protein] => 4-methyl-3-oxo-hexanoyl-ACP + acyl carrier protein + CO2  (cytoplasm)
   Genes: g.1468.peg.1640 and (g.1468.peg.4269 or g.1468.peg.1960)

37. 4-methyl-3-oxo-hexanoyl-ACPNADP+ oxidoreductase (3OAR4M6), EC 1.1.1.100
   4-methyl-3-oxo-hexanoyl-ACP + H+ + NADPH <=> 4-methyl-3-hydroxy-hexanoyl-ACP + NADP+  (cytoplasm)
   Genes: g.1468.peg.2594 or g.1468.peg.4430 or g.1468.peg.702 or g.1468.peg.1302 or g.1468.peg.3400 or g.1468.peg.92 or g.1468.peg.4019 or g.1468.peg.861 or g.1468.peg.1358 or g.1468.peg.734 or g.1468.peg.4552 or g.1468.peg.2042 or g.1468.peg.2870 or g.1468.peg.4614 or g.1468.peg.1763

38. 4-methyl-3-hydroxy-hexanoyl-ACP hydro-lyase (3HAD4M6), EC 4.2.1.59
   4-methyl-3-hydroxy-hexanoyl-ACP => 4-methyl-trans-hex-2-enoyl-ACP + H2O  (cytoplasm)

39. 4mthex2eACP[c][e]:nad[c]P+ oxidoreductase (A-specific) (EAR4M6), EC 1.3.1.10
   4-methyl-trans-hex-2-enoyl-ACP + H+ + NADPH => 4-methyl-hexanoyl-ACP + NADP+  (cytoplasm)
   Genes: g.1468.peg.2448

40. 4-methyl-hexanoyl-ACPmalonyl-[acyl-carrier-protein] C-acyltransferase (decarboxylating) (3OAS4M6), EC 2.3.1.41
   4-methyl-hexanoyl-ACP + H+ + Malonyl-[acyl-carrier protein] => 6-methyl-3-oxo-octanoyl-ACP + acyl carrier protein + CO2  (cytoplasm)
   Genes: g.1468.peg.1640 and (g.1468.peg.4269 or g.1468.peg.1960)

41. 6-methyl-3-oxo-octanoyl-ACPNADP+ oxidoreductase (3OAR6M8), EC 1.1.1.100
   6-methyl-3-oxo-octanoyl-ACP + H+ + NADPH <=> 6-methyl-3-hydroxy-octanoyl-ACP + NADP+  (cytoplasm)
   Genes: g.1468.peg.861 or g.1468.peg.1358 or g.1468.peg.4019 or g.1468.peg.702 or g.1468.peg.1302 or g.1468.peg.92 or g.1468.peg.3400 or g.1468.peg.2594 or g.1468.peg.4430 or g.1468.peg.1763 or g.1468.peg.4614 or g.1468.peg.2042 or g.1468.peg.2870 or g.1468.peg.734 or g.1468.peg.4552

42. 6-methyl-3-hydroxy-octanoyl-ACP hydro-lyase (3HAD6M8), EC 4.2.1.59
   6-methyl-3-hydroxy-octanoyl-ACP => 6-methyl-trans-oct-2-enoyl-ACP + H2O  (cytoplasm)

43. 6mtoct2eACP[c][e]:nad[c]P+ oxidoreductase (A-specific) (EAR6M8), EC 1.3.1.10
   6-methyl-trans-oct-2-enoyl-ACP + H+ + NADPH => 6-methyl-octanoyl-ACP + NADP+  (cytoplasm)
   Genes: g.1468.peg.2448

44. 6-methyl-octanoyl-ACPmalonyl-[acyl-carrier-protein] C-acyltransferase (decarboxylating) (3OAS6M8), EC 2.3.1.41
   6-methyl-octanoyl-ACP + H+ + Malonyl-[acyl-carrier protein] => 8-methyl-3-oxo-decanoyl-ACP + acyl carrier protein + CO2  (cytoplasm)
   Genes: (g.1468.peg.4269 or g.1468.peg.1960) and g.1468.peg.1640

45. 8-methyl-3-oxo-decanoyl-ACPNADP+ oxidoreductase (3OAR8M10), EC 1.1.1.100
   8-methyl-3-oxo-decanoyl-ACP + H+ + NADPH <=> 8-methyl-3-hydroxy-decanoyl-ACP + NADP+  (cytoplasm)
   Genes: g.1468.peg.1763 or g.1468.peg.4614 or g.1468.peg.2870 or g.1468.peg.2042 or g.1468.peg.4552 or g.1468.peg.734 or g.1468.peg.1358 or g.1468.peg.861 or g.1468.peg.4019 or g.1468.peg.92 or g.1468.peg.3400 or g.1468.peg.1302 or g.1468.peg.702 or g.1468.peg.4430 or g.1468.peg.2594

46. 8-methyl-3-hydroxy-decanoyl-ACP hydro-lyase (3HAD8M10), EC 4.2.1.59
   8-methyl-3-hydroxy-decanoyl-ACP => 8-methyl-trans-dec-2-enoyl-ACP + H2O  (cytoplasm)

47. 8mtdec2eACP[c][e]:nad[c]P+ oxidoreductase (A-specific) (EAR8M10), EC 1.3.1.10
   8-methyl-trans-dec-2-enoyl-ACP + H+ + NADPH => 8-methyl-decanoyl-ACP + NADP+  (cytoplasm)
   Genes: g.1468.peg.2448

48. 8-methyl-decanoyl-ACPmalonyl-[acyl-carrier-protein] C-acyltransferase (decarboxylating) (3OAS8M10), EC 2.3.1.41
   8-methyl-decanoyl-ACP + H+ + Malonyl-[acyl-carrier protein] => 10-methyl-3-oxo-dodecanoyl-ACP + acyl carrier protein + CO2  (cytoplasm)
   Genes: (g.1468.peg.1960 or g.1468.peg.4269) and g.1468.peg.1640

49. 10-methyl-3-oxo-dodecanoyl-ACPNADP+ oxidoreductase (3OAR10M12), EC 1.1.1.100
   10-methyl-3-oxo-dodecanoyl-ACP + H+ + NADPH <=> 10-methyl-3-hydroxy-dodecanoyl-ACP + NADP+  (cytoplasm)
   Genes: g.1468.peg.861 or g.1468.peg.1358 or g.1468.peg.4019 or g.1468.peg.1302 or g.1468.peg.702 or g.1468.peg.92 or g.1468.peg.3400 or g.1468.peg.2594 or g.1468.peg.4430 or g.1468.peg.1763 or g.1468.peg.4614 or g.1468.peg.2042 or g.1468.peg.2870 or g.1468.peg.734 or g.1468.peg.4552

50. 10-methyl-3-hydroxy-dodecanoyl-ACP hydro-lyase (3HAD10M12), EC 4.2.1.59
   10-methyl-3-hydroxy-dodecanoyl-ACP => 10-methyl-trans-dodec-2-enoyl-ACP + H2O  (cytoplasm)

51. 10mtddec2eACP[c][e]:nad[c]P+ oxidoreductase (A-specific) (EAR10M12), EC 1.3.1.10
   10-methyl-trans-dodec-2-enoyl-ACP + H+ + NADPH => 10-methyl-dodecanoyl-ACP + NADP+  (cytoplasm)
   Genes: g.1468.peg.2448

52. 10-methyl-dodecanoyl-ACPmalonyl-[acyl-carrier-protein] C-acyltransferase (decarboxylating) (3OAS10M12), EC 2.3.1.41
   10-methyl-dodecanoyl-ACP + H+ + Malonyl-[acyl-carrier protein] => 12-methyl-3-oxo-tetra-decanoyl-ACP + acyl carrier protein + CO2  (cytoplasm)
   Genes: (g.1468.peg.4269 or g.1468.peg.1960) and g.1468.peg.1640

53. 12-methyl-3-oxo-tetra-decanoyl-ACPNADP+ oxidoreductase (3OAR12M14), EC 1.1.1.100
   12-methyl-3-oxo-tetra-decanoyl-ACP + H+ + NADPH <=> 12-methyl-3-hydroxy-tetra-decanoyl-ACP + NADP+  (cytoplasm)
   Genes: g.1468.peg.4019 or g.1468.peg.861 or g.1468.peg.1358 or g.1468.peg.2594 or g.1468.peg.4430 or g.1468.peg.702 or g.1468.peg.1302 or g.1468.peg.3400 or g.1468.peg.92 or g.1468.peg.4614 or g.1468.peg.1763 or g.1468.peg.734 or g.1468.peg.4552 or g.1468.peg.2042 or g.1468.peg.2870

54. 12-methyl-3-hydroxy-tetra-decanoyl-ACP hydro-lyase (3HAD12M14), EC 4.2.1.59
   12-methyl-3-hydroxy-tetra-decanoyl-ACP => 12-methyl-trans-tetra-dec-2-enoyl-ACP + H2O  (cytoplasm)

55. 12mtmrs2eACP[c][e]:nad[c]P+ oxidoreductase (A-specific) (EAR12M14), EC 1.3.1.10
   12-methyl-trans-tetra-dec-2-enoyl-ACP + H+ + NADPH => 12-methyl-tetra-decanoyl-ACP + NADP+  (cytoplasm)
   Genes: g.1468.peg.2448

56. 12-methyl-tetra-decanoyl-ACPmalonyl-[acyl-carrier-protein] C-acyltransferase (decarboxylating) (3OAS12M14), EC 2.3.1.41
   12-methyl-tetra-decanoyl-ACP + H+ + Malonyl-[acyl-carrier protein] => 14-methyl-3-oxo-hexa-decanoyl-ACP + acyl carrier protein + CO2  (cytoplasm)
   Genes: (g.1468.peg.4269 or g.1468.peg.1960) and g.1468.peg.1640

57. 14-methyl-3-oxo-hexa-decanoyl-ACPNADP+ oxidoreductase (3OAR14M16), EC 1.1.1.100
   14-methyl-3-oxo-hexa-decanoyl-ACP + H+ + NADPH <=> 14-methyl-3-hydroxy-hexa-decanoyl-ACP + NADP+  (cytoplasm)
   Genes: g.1468.peg.734 or g.1468.peg.4552 or g.1468.peg.2042 or g.1468.peg.2870 or g.1468.peg.4614 or g.1468.peg.1763 or g.1468.peg.2594 or g.1468.peg.4430 or g.1468.peg.1302 or g.1468.peg.702 or g.1468.peg.92 or g.1468.peg.3400 or g.1468.peg.4019 or g.1468.peg.861 or g.1468.peg.1358

58. 14-methyl-3-hydroxy-hexa-decanoyl-ACP hydro-lyase (3HAD14M16), EC 4.2.1.59
   14-methyl-3-hydroxy-hexa-decanoyl-ACP => 14-methyl-trans-hexa-dec-2-enoyl-ACP + H2O  (cytoplasm)

59. 14mtpalm2eACP[c][e]:nad[c]P+ oxidoreductase (A-specific) (EAR14M16), EC 1.3.1.10
   14-methyl-trans-hexa-dec-2-enoyl-ACP + H+ + NADPH => 14-methyl-hexa-decanoyl-ACP + NADP+  (cytoplasm)
   Genes: g.1468.peg.2448

60. 14-methyl-trans-hexa-dec-2-enoyl-ACPNAD+ oxidoreductase (A-specific) (EAR14M16x), EC 1.3.1.9
   14-methyl-trans-hexa-dec-2-enoyl-ACP + H+ + NADH => 14-methyl-hexa-decanoyl-ACP + NAD+  (cytoplasm)
   Genes: g.1468.peg.4130 or g.1468.peg.4516

61. 12-methyl-trans-tetra-dec-2-enoyl-ACPNAD+ oxidoreductase (A-specific) (EAR12M14x), EC 1.3.1.9
   12-methyl-trans-tetra-dec-2-enoyl-ACP + H+ + NADH => 12-methyl-tetra-decanoyl-ACP + NAD+  (cytoplasm)
   Genes: g.1468.peg.4130 or g.1468.peg.4516

62. 10-methyl-trans-dodec-2-enoyl-ACPNAD+ oxidoreductase (A-specific) (EAR10M12x), EC 1.3.1.9
   10-methyl-trans-dodec-2-enoyl-ACP + H+ + NADH => 10-methyl-dodecanoyl-ACP + NAD+  (cytoplasm)
   Genes: g.1468.peg.4130 or g.1468.peg.4516

63. 8-methyl-trans-dec-2-enoyl-ACPNAD+ oxidoreductase (A-specific) (EAR8M10x), EC 1.3.1.9
   8-methyl-trans-dec-2-enoyl-ACP + H+ + NADH => 8-methyl-decanoyl-ACP + NAD+  (cytoplasm)
   Genes: g.1468.peg.4516 or g.1468.peg.4130

64. 6-methyl-trans-oct-2-enoyl-ACPNAD+ oxidoreductase (A-specific) (EAR6M8x), EC 1.3.1.9
   6-methyl-trans-oct-2-enoyl-ACP + H+ + NADH => 6-methyl-octanoyl-ACP + NAD+  (cytoplasm)
   Genes: g.1468.peg.4130 or g.1468.peg.4516

65. 4-methyl-trans-hex-2-enoyl-ACPNAD+ oxidoreductase (A-specific) (EAR4M6x), EC 1.3.1.9
   4-methyl-trans-hex-2-enoyl-ACP + H+ + NADH => 4-methyl-hexanoyl-ACP + NAD+  (cytoplasm)
   Genes: g.1468.peg.4516 or g.1468.peg.4130

66. 10mtundec2eACP[c][e]:nad[c]P+ oxidoreductase (A-specific) (EAR10M11), EC 1.3.1.10
   10-methyl-trans-undec-2-enoyl-ACP + H+ + NADPH => 10-methyl-undecanoyl-ACP + NADP+  (cytoplasm)
   Genes: g.1468.peg.2448

67. 10-methyl-undecanoyl-ACPmalonyl-[acyl-carrier-protein] C-acyltransferase (decarboxylating) (3OAS10M11), EC 2.3.1.41
   10-methyl-undecanoyl-ACP + H+ + Malonyl-[acyl-carrier protein] => 12-methyl-3-oxo-tridecanoyl-ACP + acyl carrier protein + CO2  (cytoplasm)
   Genes: (g.1468.peg.4269 or g.1468.peg.1960) and g.1468.peg.1640

68. 12-methyl-3-oxo-tridecanoyl-ACPNADP+ oxidoreductase (3OAR12M13), EC 1.1.1.100
   12-methyl-3-oxo-tridecanoyl-ACP + H+ + NADPH <=> 12-methyl-3-hydroxy-tridecanoyl-ACP + NADP+  (cytoplasm)
   Genes: g.1468.peg.861 or g.1468.peg.1358 or g.1468.peg.4019 or g.1468.peg.702 or g.1468.peg.1302 or g.1468.peg.92 or g.1468.peg.3400 or g.1468.peg.2594 or g.1468.peg.4430 or g.1468.peg.1763 or g.1468.peg.4614 or g.1468.peg.2042 or g.1468.peg.2870 or g.1468.peg.734 or g.1468.peg.4552

69. 10-methyl-trans-undec-2-enoyl-ACPNAD+ oxidoreductase (A-specific) (EAR10M11x), EC 1.3.1.9
   10-methyl-trans-undec-2-enoyl-ACP + H+ + NADH => 10-methyl-undecanoyl-ACP + NAD+  (cytoplasm)
   Genes: g.1468.peg.4130 or g.1468.peg.4516

70. enoyl-[acyl-carrier-protein] reductase (NADH) (n-C12:1) (EAR121x), EC 1.3.1.9
   H+ + NADH + trans-3-cis-5-dodecenoyl-[acyl-carrier protein] => cis-dodec-5-enoyl-[acyl-carrier protein] (n-C12:1) + NAD+  (cytoplasm)

71. 3-oxoacyl-[acyl-carrier-protein] synthase (n-C14:1) (3OAS141), EC 2.3.1.41
   cis-dodec-5-enoyl-[acyl-carrier protein] (n-C12:1) + H+ + Malonyl-[acyl-carrier protein] => 3-oxo-cis-myristol-7-eoyl-[acyl-carrier protein] + acyl carrier protein + CO2  (cytoplasm)

72. 12mttritec2eACP[c][e]:nad[c]P+ oxidoreductase (A-specific) (EAR12M13), EC 1.3.1.10
   12-methyl-trans-tridec-2-enoyl-ACP + H+ + NADPH => 12-methyl-tridecanoyl-ACP + NADP+  (cytoplasm)
   Genes: g.1468.peg.2448

73. 12-methyl-tridecanoyl-ACPmalonyl-[acyl-carrier-protein] C-acyltransferase (decarboxylating) (3OAS12M13), EC 2.3.1.41
   12-methyl-tridecanoyl-ACP + H+ + Malonyl-[acyl-carrier protein] => 14-methyl-3-oxo-pentadecanoyl-ACP + acyl carrier protein + CO2  (cytoplasm)
   Genes: g.1468.peg.1640 and (g.1468.peg.1960 or g.1468.peg.4269)

74. 14-methyl-3-oxo-pentadecanoyl-ACPNADP+ oxidoreductase (3OAR14M15), EC 1.1.1.100
   14-methyl-3-oxo-pentadecanoyl-ACP + H+ + NADPH <=> 14-methyl-3-hydroxy-pentadecanoyl-ACP + NADP+  (cytoplasm)
   Genes: g.1468.peg.4614 or g.1468.peg.1763 or g.1468.peg.4552 or g.1468.peg.734 or g.1468.peg.2870 or g.1468.peg.2042 or g.1468.peg.4019 or g.1468.peg.1358 or g.1468.peg.861 or g.1468.peg.4430 or g.1468.peg.2594 or g.1468.peg.92 or g.1468.peg.3400 or g.1468.peg.1302 or g.1468.peg.702

75. 12-methyl-trans-tridec-2-enoyl-ACPNAD+ oxidoreductase (A-specific) (EAR12M13x), EC 1.3.1.9
   12-methyl-trans-tridec-2-enoyl-ACP + H+ + NADH => 12-methyl-tridecanoyl-ACP + NAD+  (cytoplasm)
   Genes: g.1468.peg.4130 or g.1468.peg.4516

76. 14mtpentdec2eACP[c][e]:nad[c]P+ oxidoreductase (A-specific) (EAR14M15), EC 1.3.1.10
   14-methyl-trans-pentadec-2-enoyl-ACP + H+ + NADPH => 14-methyl-pentadecanoyl-ACP + NADP+  (cytoplasm)
   Genes: g.1468.peg.2448

77. 14-methyl-trans-pentadec-2-enoyl-ACPNAD+ oxidoreductase (A-specific) (EAR14M15x), EC 1.3.1.9
   14-methyl-trans-pentadec-2-enoyl-ACP + H+ + NADH => 14-methyl-pentadecanoyl-ACP + NAD+  (cytoplasm)
   Genes: g.1468.peg.4130 or g.1468.peg.4516

78. enoyl-[acyl-carrier-protein] reductase (NADH) (n-C18:0) (EAR180x), EC 1.3.1.9
   H+ + NADH + trans-octadec-2-enoyl-[acyl-carrier protein] => NAD+ + Octadecanoyl-ACP (n-C18:0ACP)  (cytoplasm)
   Genes: g.1468.peg.4516 or g.1468.peg.4130

79. enoyl-[acyl-carrier-protein] reductase (NADPH) (n-C18:0) (EAR180y), EC 1.3.1.10
   H+ + NADPH + trans-octadec-2-enoyl-[acyl-carrier protein] => NADP+ + Octadecanoyl-ACP (n-C18:0ACP)  (cytoplasm)
   Genes: g.1468.peg.2448

80. 4mtpent2eACP[c][e]:nad[c]P+ oxidoreductase (A-specific) (EAR4M5), EC 1.3.1.10
   4-methyl-trans-pent-2-enoyl-ACP + H+ + NADPH => 4-methyl-pentanoyl-ACP + NADP+  (cytoplasm)
   Genes: g.1468.peg.2448

81. 4-methyl-pentanoyl-ACPmalonyl-[acyl-carrier-protein] C-acyltransferase (decarboxylating) (3OAS4M5), EC 2.3.1.41
   4-methyl-pentanoyl-ACP + H+ + Malonyl-[acyl-carrier protein] => 6-methyl-3-oxo-heptanoyl-ACP + acyl carrier protein + CO2  (cytoplasm)
   Genes: (g.1468.peg.1960 or g.1468.peg.4269) and g.1468.peg.1640